Reactions with no subsystem in Lacticaseibacillus paracasei subsp. paracasei ATCC 25302 = DSM 5622 = JCM 8130 (part 2 of 2)
Subsystem of Lactobacillus paracasei subsp. paracasei ATCC 25302 (Tjmoutinho/Lactobacillus), a genome-scale metabolic model of Lacticaseibacillus paracasei subsp. paracasei ATCC 25302 = DSM 5622 = JCM 8130. It holds 291 reactions and 216 genes.

- ATP + Volemulose <=> ADP + Sedoheptulose 1-phosphate in the cytosol. ATP:sedoheptulose 1-phosphotransferase (EC 2.7.1.3), encoded by 525337_._3_._peg_._2229.
- NADH + 2 H+ + Riboflavin <=> NAD + Reduced riboflavin in the cytosol. reduced-riboflavin:NAD+ oxidoreductase (EC 1.5.1.30, 1.5.1.41), encoded by 525337_._3_._peg_._852.
- H+ + ALCTT => CO2 + ACTN in the cytosol. 2-Acetolactate carboxy-lyase (EC 4.1.1.5), encoded by 525337_._3_._peg_._2152.
- NAD + TTP <=> NADP + H+ + dTDP in the cytosol. NAD kinase (dTTP) (EC 2.7.1.23), encoded by 525337_._3_._peg_._571.
- H2O + gly-pro-L => Glycine + L-Proline in the cytosol. methionyl aminopeptidase, encoded by 525337_._3_._peg_._363 or (525337_._3_._peg_._1137 or 525337_._3_._peg_._848).
- ATP + CoA + fa4 => PPi + AMP + fa4coa in the cytosol. FACOAL150(anteiso) (EC 6.2.1.3), encoded by 525337_._3_._peg_._1264.
- L-Lactate + Ubiquinone-8 => Pyruvate + Ubiquinol-8 in the cytosol. lactate oxidation (EC 1.1.2.3), encoded by 525337_._3_._peg_._150 or 525337_._3_._peg_._1894 or 525337_._3_._peg_._1950 or 525337_._3_._peg_._2345.
- TPP + ALCTT <=> Pyruvate + 2-Hydroxyethyl-ThPP in the cytosol. 2-Acetolactate pyruvate-lyase (carboxylating) (EC 2.2.1.6), encoded by 525337_._3_._peg_._2151.
- Malonyl-acyl-carrierprotein- + 6-methyl-heptanoyl-ACP => CO2 + ACP + 8-methyl-3-oxo-nonanoyl-ACP in the cytosol. 6-methyl-heptanoyl-ACP:malonyl-[acyl-carrier-protein] C-acyltransferase (decarboxylating) (EC 2.3.1.0), encoded by 525337_._3_._peg_._1321 and 525337_._3_._peg_._1326.
- Citramalyl-CoA <=> H2O + Itaconyl-CoA in the cytosol. Citramalyl-CoA hydro-lyase (EC 4.2.1.56), encoded by 525337_._3_._peg_._1841.
- ATP + 1,2-Diisopentadecanoyl-sn-glycerol <=> ADP + 1,2-diisopentadecanoyl-sn-glycerol 3-phosphate in the cytosol. isopentadecanoyl-Diacylglycerol kinase (EC 2.7.1.107), encoded by 525337_._3_._peg_._973.
- CTP + 1,2-diisopentadecanoyl-sn-glycerol 3-phosphate <=> PPi + H+ + CDP-1,2-diisopentadecanoylglycerol in the cytosol. isopentadecanoyl-phosphatidate cytidylyltransferase (EC 2.7.7.41), encoded by 525337_._3_._peg_._911.
- H2O + H+ + Biuret <=> CO2 + NH3 + Urea in the cytosol. Biuret amidohydrolase (EC 3.5.1.84), encoded by 525337_._3_._peg_._156.
- D-Ribose <=> D-Ribulose in the cytosol. D-ribose aldose-ketose-isomerase (EC 5.3.1.20), encoded by 525337_._3_._peg_._1795.
- ATP + 1,2-Diacyl-sn-glycerol dioctadec-11-enoyl <=> ADP + 1,2-dioctadec-11-enoyl-sn-glycerol 3-phosphate in the cytosol. diacylglycerol kinase (n-C18:1) (EC 2.7.1.107), encoded by 525337_._3_._peg_._973.
- CTP + 1,2-dioctadec-11-enoyl-sn-glycerol 3-phosphate <=> PPi + H+ + CDP-1,2-dioctadec-11-enoylglycerol in the cytosol. CDP-diacylglycerol synthetase (n-C18:1) (EC 2.7.7.41), encoded by 525337_._3_._peg_._911.
- ATP + 1,2-Diacyl-sn-glycerol dihexadecanoyl <=> ADP + 1,2-dihexadecanoyl-sn-glycerol 3-phosphate in the cytosol. diacylglycerol kinase (n-C16:0) (EC 2.7.1.107), encoded by 525337_._3_._peg_._973.
- CTP + 1,2-dihexadecanoyl-sn-glycerol 3-phosphate <=> PPi + H+ + CDP-1,2-dihexadecanoylglycerol in the cytosol. CDP-diacylglycerol synthetase (n-C16:0) (EC 2.7.7.41), encoded by 525337_._3_._peg_._911.
- 24 ATP + 24 D-Alanine + Isopentadecanoyllipoteichoic acid (n=24), linked, unsubstituted => 24 PPi + 24 AMP + 48 H+ + Isopentadecanoyllipoteichoic acid (n=24), linked, D-alanine substituted in the cytosol. isopentadecanoyl-lipoteichoic acid synthesis (n=24), unlinked, D-alanine substituted, encoded by 525337_._3_._peg_._2511.
- ATP + NH3 + Undecaprenyl-diphospho-N-acetylmuramoyl-(N-acetylglucosamine)-L-alanyl-D-glutamyl-L-lysyl-D-alanyl-D-alanine => ADP + Phosphate + H+ + Undecaprenyl-diphospho-N-acetylmuramoyl-(N-acetylglucosamine)-L-alanyl-D-glutaminyl-L-lysyl-D-alanyl-D-alanine in the cytosol. Undecaprenyl-diphospho-N-acetylmuramoyl-(N-acetylglucosamine)- (EC 6.3.1.2), encoded by 525337_._3_._peg_._840.
- H+ + dATP + GMP <=> GDP + dADP in the cytosol. guanylate kinase (GMP:dATP), encoded by 525337_._3_._peg_._862.
- NAD + 5beta-Cholestane-3alpha,7alpha,26-triol <=> NADH + H+ + 3alpha,7alpha-Dihydroxy-5beta-cholestan-26-al in the cytosol. rxn03282 (EC 1.1.1.1), encoded by 525337_._3_._peg_._1569 or 525337_._3_._peg_._2491.
- H2O + Brachiose => 2 D-Glucose in the cytosol. Isomaltose 6-alpha-D-glucanohydrolase (EC 3.2.1.10), encoded by 525337_._3_._peg_._1818 or 525337_._3_._peg_._472 or 525337_._3_._peg_._496.
- H2O + Maltopentaose <=> D-Glucose + Maltotetraose in the cytosol. Maltodextrin glucosidase (maltopentaose), encoded by 525337_._3_._peg_._1818 or 525337_._3_._peg_._472 or 525337_._3_._peg_._496.
- 2 H+ + 2 Glucose-1-phosphate <=> D-Glucose + D-glucose-1,6-biphosphate in the cytosol. D-Glucose-1-phosphate:D-glucose-1-phosphate 6-phosphotransferase (EC 2.7.1.41), encoded by 525337_._3_._peg_._2112 or 525337_._3_._peg_._2113.
- H2O + Maltohexaose <=> D-Glucose + Maltopentaose in the cytosol. Maltodextrin glucosidase (maltohexaose), encoded by 525337_._3_._peg_._1818 or 525337_._3_._peg_._472 or 525337_._3_._peg_._496.
- H2O + Maltotetraose <=> D-Glucose + Amylotriose in the cytosol. Maltodextrin glucosidase (maltotetraose), encoded by 525337_._3_._peg_._1818 or 525337_._3_._peg_._472 or 525337_._3_._peg_._496.
- D-Glucose <=> D-Fructose in the cytosol. D-glucose aldose-ketose-isomerase (EC 5.3.1.5), encoded by 525337_._3_._peg_._331.
- H2O + Maltoheptaose <=> D-Glucose + Maltohexaose in the cytosol. Maltodextrin glucosidase (maltoheptaose), encoded by 525337_._3_._peg_._1818 or 525337_._3_._peg_._472 or 525337_._3_._peg_._496.
- H2O + alpha-Methyl-D-glucoside <=> D-Glucose + Methanol in the cytosol. beta-glucosidase (methyl-alpha-D-glucoside) (EC 3.2.1.21), encoded by 525337_._3_._peg_._1251 or 525337_._3_._peg_._2412.
- H2O + beta-Methylglucoside <=> D-Glucose + Methanol in the cytosol. beta-glucosidase (EC 3.2.1.21), encoded by 525337_._3_._peg_._1251 or 525337_._3_._peg_._2412.
- => RNA transcription in the cytosol. RNA transcription, encoded by 525337_._3_._peg_._1669 and 525337_._3_._peg_._2017 and 525337_._3_._peg_._2018 and 525337_._3_._peg_._2546 and 525337_._3_._peg_._2547 and 525337_._3_._peg_._2585 and 525337_._3_._peg_._884 and 525337_._3_._peg_._916 and 525337_._3_._peg_._987.
- H2O + N-Methylhexanamide <=> Methanamine + Hexanoate in the cytosol. N-Methylhexanamide amidohydrolase (EC 3.5.1.39), encoded by 525337_._3_._peg_._552.
- ATP + Protein tyrosine <=> ADP + Protein tyrosine phosphate in the cytosol. ATP:[protein]-L-tyrosine O-phosphotransferase (receptor-type) (EC 2.7.10.1, 2.7.10.2, 2.7.12.1), encoded by 525337_._3_._peg_._50.
- alpha-D-Hexose 1-phosphate <=> alpha-D-Hexose 6-phosphate in the cytosol. alpha-D-Hexose 1-phosphate 1,6-phosphomutase (EC 5.4.2.2), encoded by 525337_._3_._peg_._469.
- Acetyl-CoA + Maltose => CoA + Acetyl-maltose in the cytosol. Acetyl-CoA:maltose O-acetyltransferase (EC 2.3.1.79), encoded by 525337_._3_._peg_._1412.
- 24 ATP + 24 D-Alanine + Isotetradecanoyllipoteichoic acid (n=24), linked, unsubstituted => 24 PPi + 24 AMP + 48 H+ + Isotetradecanoyllipoteichoic acid (n=24), linked, D-alanine substituted in the cytosol. isotetradecanoyl-lipoteichoic acid synthesis (n=24), unlinked, D-alanine substituted, encoded by 525337_._3_._peg_._2511.
- H2O + Ala-Leu => L-Alanine + L-Leucine in the cytosol. aminopeptidase (EC 3.4.13.18), encoded by 525337_._3_._peg_._363 or (525337_._3_._peg_._1137 or 525337_._3_._peg_._848).
- NAD + Secondary alcohol <=> NADH + H+ + Ketone in the cytosol. Secondary_alcohol:NAD+ oxidoreductase (EC 1.1.1.1), encoded by 525337_._3_._peg_._1569 or 525337_._3_._peg_._2491.
- 24 UDP-glucose + Myristoyllipoteichoic acid (n=24), linked, unsubstituted <=> 24 UDP + Myristoyllipoteichoic acid (n=24), linked, glucose substituted in the cytosol. myristoyl-lipoteichoic acid synthesis (n=24), linked, glucose substituted (EC 2.4.1.52), encoded by 525337_._3_._peg_._582 or 525337_._3_._peg_._583.
- ATP + CoA + fa12 => PPi + AMP + fa12coa in the cytosol. FACOAL170(anteiso) (EC 6.2.1.3), encoded by 525337_._3_._peg_._1264.
- => Protein biosynthesis in the cytosol. Protein biosynthesis, encoded by (525337_._3_._peg_._1391 or 525337_._3_._peg_._2572 or 525337_._3_._peg_._564) and (525337_._3_._peg_._1499 or 525337_._3_._peg_._2146) and 525337_._3_._peg_._1004 and 525337_._3_._peg_._111 and 525337_._3_._peg_._136 and 525337_._3_._peg_._137 and 525337_._3_._peg_._1480 and 525337_._3_._peg_._1483 and 525337_._3_._peg_._1512 and 525337_._3_._peg_._1518 and 525337_._3_._peg_._1655 and 525337_._3_._peg_._1657 and 525337_._3_._peg_._1668 and 525337_._3_._peg_._1763 and 525337_._3_._peg_._178 and 525337_._3_._peg_._1876 and 525337_._3_._peg_._1898 and 525337_._3_._peg_._1930 and 525337_._3_._peg_._1957 and 525337_._3_._peg_._1969 and 525337_._3_._peg_._209 and 525337_._3_._peg_._215 and 525337_._3_._peg_._2158 and 525337_._3_._peg_._2179 and 525337_._3_._peg_._2499 and 525337_._3_._peg_._2551 and 525337_._3_._peg_._2552 and 525337_._3_._peg_._2558 and 525337_._3_._peg_._2559 and 525337_._3_._peg_._2560 and 525337_._3_._peg_._2561 and 525337_._3_._peg_._2562 and 525337_._3_._peg_._2563 and 525337_._3_._peg_._2564 and 525337_._3_._peg_._2565 and 525337_._3_._peg_._2566 and 525337_._3_._peg_._2567 and 525337_._3_._peg_._2568 and 525337_._3_._peg_._2569 and 525337_._3_._peg_._2570 and 525337_._3_._peg_._2571 and 525337_._3_._peg_._2573 and 525337_._3_._peg_._2574 and 525337_._3_._peg_._2575 and 525337_._3_._peg_._2576 and 525337_._3_._peg_._2577 and 525337_._3_._peg_._2578 and 525337_._3_._peg_._2582 and 525337_._3_._peg_._2583 and 525337_._3_._peg_._2584 and 525337_._3_._peg_._2586 and 525337_._3_._peg_._2597 and 525337_._3_._peg_._2598 and 525337_._3_._peg_._392 and 525337_._3_._peg_._393 and 525337_._3_._peg_._394 and 525337_._3_._peg_._590 and 525337_._3_._peg_._764 and 525337_._3_._peg_._790 and 525337_._3_._peg_._795 and 525337_._3_._peg_._796 and 525337_._3_._peg_._820 and 525337_._3_._peg_._821 and 525337_._3_._peg_._845 and 525337_._3_._peg_._847 and 525337_._3_._peg_._866 and 525337_._3_._peg_._873 and 525337_._3_._peg_._890 and 525337_._3_._peg_._894 and 525337_._3_._peg_._906 and 525337_._3_._peg_._963 and 525337_._3_._peg_._964 and 525337_._3_._peg_._969 and 525337_._3_._peg_._984 and 525337_._3_._peg_._985.
- NAD + D-mannitol-1-phosphate <=> NADH + H+ + D-fructose-6-phosphate in the cytosol. D-Mannitol-1-phosphate:NAD+ 5-oxidoreductase (EC 1.1.1.17), encoded by (525337_._3_._peg_._1189 or 525337_._3_._peg_._1693) or (525337_._3_._peg_._1189 or 525337_._3_._peg_._1693).
- ITP + D-fructose-6-phosphate <=> H+ + IDP + D-fructose-1,6-bisphosphate in the cytosol. ITP:D-fructose-6-phosphate 1-phosphotransferase (EC 2.7.1.11), encoded by 525337_._3_._peg_._258.
- UTP + D-fructose-6-phosphate <=> UDP + H+ + D-fructose-1,6-bisphosphate in the cytosol. UTP:D-fructose-6-phosphate 1-phosphotransferase (EC 2.7.1.11), encoded by 525337_._3_._peg_._258.
- ADP + D-fructose-6-phosphate <=> AMP + 2 H+ + D-fructose-1,6-bisphosphate in the cytosol. ADP:D-fructose-6-phosphate 1-phosphotransferase (EC 2.7.1.146), encoded by 525337_._3_._peg_._1162.
- CTP + D-fructose-6-phosphate <=> H+ + CDP + D-fructose-1,6-bisphosphate in the cytosol. CTP:D-fructose-6-phosphate 1-phosphotransferase (EC 2.7.1.11), encoded by 525337_._3_._peg_._258.
- D-mannose-6-phosphate <=> D-fructose-6-phosphate in the cytosol. D-mannose-6-phosphate aldose-ketose-isomerase (EC 5.3.1.8), encoded by 525337_._3_._peg_._1051.
- D-glucose-6-phosphate <=> D-fructose-6-phosphate in the cytosol. D-glucose-6-phosphate aldose-ketose-isomerase (EC 5.3.1.9), encoded by 525337_._3_._peg_._331.
- Malonyl-acyl-carrierprotein- + 12-methyl-tridecanoyl-ACP => CO2 + ACP + 14-methyl-3-oxo-pentadecanoyl-ACP in the cytosol. 12-methyl-tridecanoyl-ACP:malonyl-[acyl-carrier-protein] C-acyltransferase (decarboxylating) (EC 2.3.1.0), encoded by 525337_._3_._peg_._1321 and 525337_._3_._peg_._1326.
- H2O + GM2 <=> Neu5Ac + GA2 in the cytosol. rxn06752 (EC 3.2.1.18), encoded by 525337_._3_._peg_._1251 or 525337_._3_._peg_._2412.
- Neu5Ac + LacCer <=> H2O + GM3 in the cytosol. rxn06394 (EC 3.2.1.18), encoded by 525337_._3_._peg_._1251 or 525337_._3_._peg_._2412.
- H2O + GT1b <=> Neu5Ac + GD1b in the cytosol. rxn03467 (EC 3.2.1.18), encoded by 525337_._3_._peg_._1251 or 525337_._3_._peg_._2412.
- Neu5Ac + GM1 <=> H2O + GD1a in the cytosol. rxn06760 (EC 3.2.1.18), encoded by 525337_._3_._peg_._1251 or 525337_._3_._peg_._2412.
- CMP-N-acetylneuraminate + GD1a <=> CMP + H+ + GT1b in the cytosol. rxn03185 (EC 2.4.99.8), encoded by 525337_._3_._peg_._855.
- CMP-N-acetylneuraminate + GM1 <=> CMP + H+ + GD1b in the cytosol. rxn06759 (EC 2.4.99.8), encoded by 525337_._3_._peg_._855.
- ATP + 1,2-Diisohexadecanoyl-sn-glycerol <=> ADP + 1,2-diisohexadecanoyl-sn-glycerol 3-phosphate in the cytosol. isohexadecanoyl-Diacylglycerol kinase (EC 2.7.1.107), encoded by 525337_._3_._peg_._973.
- CTP + 1,2-diisohexadecanoyl-sn-glycerol 3-phosphate <=> PPi + H+ + CDP-1,2-diisohexadecanoylglycerol in the cytosol. isohexadecanoyl-phosphatidate cytidylyltransferase (EC 2.7.7.41), encoded by 525337_._3_._peg_._911.
- 24 ATP + 24 D-Alanine + Palmitoyllipoteichoic acid (n=24), linked, unsubstituted => 24 PPi + 24 AMP + 48 H+ + Palmitoyllipoteichoic acid (n=24), linked, D-alanine substituted in the cytosol. palmitoyl-lipoteichoic acid synthesis (n=24), unlinked, D-alanine substituted, encoded by 525337_._3_._peg_._2511.
- 24 ATP + 24 D-Alanine + Isohexadecanoyllipoteichoic acid (n=24), linked, unsubstituted => 24 PPi + 24 AMP + 48 H+ + Isohexadecanoyllipoteichoic acid (n=24), linked, D-alanine substituted in the cytosol. isohexadecanoyl-lipoteichoic acid synthesis (n=24), unlinked, D-alanine substituted, encoded by 525337_._3_._peg_._2511.
- ATP + CoA + hexadecenoate => PPi + AMP + Hexadecenoyl-CoA in the cytosol. fatty-acid--CoA ligase (hexadecenoate), peroxisomal, encoded by 525337_._3_._peg_._1264.
- 5 H2O + Dextrin => 6 D-Glucose in the cytosol. Maltodextrin glucosidase (dextrin), encoded by 525337_._3_._peg_._1818 or 525337_._3_._peg_._472 or 525337_._3_._peg_._496.
- 24 UDP-glucose + Anteisopentadecanoyllipoteichoic acid (n=24), linked, unsubstituted <=> 24 UDP + Anteisopentadecanoyllipoteichoic acid (n=24), linked, glucose substituted in the cytosol. anteisopentadecanoyl-lipoteichoic acid synthesis (n=24), linked, glucose substituted (EC 2.4.1.52), encoded by 525337_._3_._peg_._582 or 525337_._3_._peg_._583.
- UDP-glucosamine <=> UDP-galactosamine in the cytosol. UDPglucosamine 4-epimerase (EC 5.1.3.16), encoded by 525337_._3_._peg_._2191 or 525337_._3_._peg_._2382 or 525337_._3_._peg_._2733.
- H2O + Arbutin-6P <=> D-glucose-6-phosphate + Quinol in the cytosol. Arbutin 6-phosphate glucohydrolase (EC 3.2.1.86), encoded by 525337_._3_._peg_._1251 or 525337_._3_._peg_._1599 or 525337_._3_._peg_._1833 or 525337_._3_._peg_._354 or 525337_._3_._peg_._716.
- H2O + Salicin-6P => D-glucose-6-phosphate + Saligenin in the cytosol. 6-phospho-beta-glucosidase, encoded by 525337_._3_._peg_._1251 or 525337_._3_._peg_._1599 or 525337_._3_._peg_._1833 or 525337_._3_._peg_._354 or 525337_._3_._peg_._716.
- ATP + Phycite <=> ADP + D-Erythritol 4-phosphate in the cytosol. ATP:erythritol 4-phosphotransferase (EC 2.7.1.27), encoded by 525337_._3_._peg_._1847 or 525337_._3_._peg_._2375.
- hexadecanoyl-acp + Malonyl-acyl-carrierprotein- => CO2 + ACP + 3-Oxooctodecanoyl-ACP in the cytosol. 3-Oxooctodecanoyl-ACP:malonyl-[acyl-carrier-protein] C-acyltransferase (decarboxylating) (EC 2.3.1.0), encoded by 525337_._3_._peg_._1321 and 525337_._3_._peg_._1326.
- H2O + 5-Hydroxyisourate => CO2 + H+ + (R)-Allantoin in the cytosol. rxn04132, no gene assigned.
- L-Lactate + Menaquinone 8 => Pyruvate + Menaquinol 8 in the cytosol. L-Lactate dehydrogenase (menaquinone) (EC 1.1.2.3), encoded by 525337_._3_._peg_._150 or 525337_._3_._peg_._1894 or 525337_._3_._peg_._1950 or 525337_._3_._peg_._2345.
- ATP + Viomycin <=> ADP + H+ + O-Phosphoviomycin in the cytosol. ATP:viomycin O-phosphotransferase (EC 2.7.1.103), encoded by 525337_._3_._peg_._973.
- ATP + 1,2-Dianteisopentadecanoyl-sn-glycerol <=> ADP + 1,2-dianteisopentadecanoyl-sn-glycerol 3-phosphate in the cytosol. anteisopentadecanoyl-Diacylglycerol kinase (EC 2.7.1.107), encoded by 525337_._3_._peg_._973.
- CTP + 1,2-dianteisopentadecanoyl-sn-glycerol 3-phosphate <=> PPi + H+ + CDP-1,2-dianteisopentadecanoylglycerol in the cytosol. anteisopentadecanoyl-phosphatidate cytidylyltransferase (EC 2.7.7.41), encoded by 525337_._3_._peg_._911.
- 24 ATP + 24 D-Alanine + Anteisopentadecanoyllipoteichoic acid (n=24), linked, unsubstituted => 24 PPi + 24 AMP + 47 H+ + Anteisopentadecanoyllipoteichoic acid (n=24), linked, D-alanine substituted in the cytosol. anteisopentadecanoyl-lipoteichoic acid synthesis (n=24), unlinked, D-alanine substituted, encoded by 525337_._3_._peg_._2511.
- H2O + Se-Adenosylselenohomocysteine <=> Adenosine + Selenohomocysteine in the cytosol. Se-Adenosylselenohomocysteine hydrolase (EC 3.3.1.1), encoded by 525337_._3_._peg_._2070.
- ATP + Protein histidine <=> ADP + H+ + Protein N-pros-phosphohistidine in the cytosol. ATP:protein-L-histidine N(pi)-phosphotransferase (EC 2.7.13.1), encoded by 525337_._3_._peg_._1615 or 525337_._3_._peg_._1707.
- ATP + CoA + fa1 => PPi + AMP + fa1coa in the cytosol. FACOAL140(ISO) (EC 6.2.1.3), encoded by 525337_._3_._peg_._1264.
- 24 UDP-glucose + Isotetradecanoyllipoteichoic acid (n=24), linked, unsubstituted <=> 24 UDP + Isotetradecanoyllipoteichoic acid (n=24), linked, glucose substituted in the cytosol. isotetradecanoyl-lipoteichoic acid synthesis (n=24), linked, glucose substituted (EC 2.4.1.52), encoded by 525337_._3_._peg_._582 or 525337_._3_._peg_._583.
- CMP-N-acetylneuraminate + GM2 <=> CMP + H+ + GD2 in the cytosol. rxn06750 (EC 2.4.99.8), encoded by 525337_._3_._peg_._855.
- Isopentenyldiphosphate + pendp => PPi + H+ + all-trans-Hexaprenyl diphosphate in the cytosol. PPTT (EC 2.5.1.-, 2.5.1.33), encoded by (525337_._3_._peg_._1491 or 525337_._3_._peg_._1616) or 525337_._3_._peg_._1492.
- Isopentenyldiphosphate + all-trans-Hexaprenyl diphosphate => PPi + H+ + all-trans-Heptaprenyl diphosphate in the cytosol. trans-hexaprenyltranstransferase (EC 2.5.1.-, 2.5.1.30), encoded by (525337_._3_._peg_._1491 or 525337_._3_._peg_._1616) and 525337_._3_._peg_._1492.
- Isopentenyldiphosphate + all-trans-Heptaprenyl diphosphate => PPi + H+ + Farnesylfarnesylgeraniol in the cytosol. rxn12008 (EC 2.5.1.-), no gene assigned.
- Protein serine <=> [Protein]-D-serine in the cytosol. [Protein]-L-serine epimerase (EC 5.1.1.16), encoded by 525337_._3_._peg_._2513.
- ATP + CoA + fa11 => PPi + AMP + fa11coa in the cytosol. FACOAL170(ISO) (EC 6.2.1.3), encoded by 525337_._3_._peg_._1264.
- CMP-N-acetylneuraminate + alpha-N-Acetylneuraminyl-2,3-beta-D-galactosyl-R <=> CMP + H+ + alpha-N-Acetylneuraminyl-2,8-alpha-N-acetylneuraminyl-2,3-beta-D- galactosyl-R in the cytosol. CMP-N-acetylneuraminate:alpha-N-acetylneuraminyl-2,3-beta-D-galactoside alpha-2,8-N-acetylneuraminyltransferase (EC 2.4.99.8), encoded by 525337_._3_._peg_._855.
- H2O + S-Methyl-3-phospho-1-thio-D-glycerate <=> Phosphate + H+ + S-Methyl-1-thio-D-glycerate in the cytosol. S-Methyl-3-phospho-1-thio-D-glycerate phosphohydrolase (EC 3.1.3.14), encoded by 525337_._3_._peg_._2473.
- 24 UDP-glucose + Isohexadecanoyllipoteichoic acid (n=24), linked, unsubstituted <=> 24 UDP + Isohexadecanoyllipoteichoic acid (n=24), linked, glucose substituted in the cytosol. isohexadecanoyl-lipoteichoic acid synthesis (n=24), linked, glucose substituted (EC 2.4.1.52), encoded by 525337_._3_._peg_._582 or 525337_._3_._peg_._583.
- 3-Lysolecithin <=> 2-Lysolecithin in the cytosol. Lysolecithin 2,3-acylmutase (EC 5.4.1.1), encoded by 525337_._3_._peg_._433 or 525337_._3_._peg_._525.
- ATP + CoA + fa3 => PPi + AMP + fa3coa in the cytosol. FACOAL150(ISO) (EC 6.2.1.3), encoded by 525337_._3_._peg_._1264.
- NAD + Dihydrolipoamide <=> NADH + H+ + Lipoamide in the cytosol. Dihydrolipoamide:NAD+ oxidoreductase (EC 1.8.1.4), encoded by 525337_._3_._peg_._23 or 525337_._3_._peg_._151.
- 2-Oxoglutarate + H+ + Lipoamide <=> CO2 + S-Succinyldihydrolipoamide in the cytosol. 2-oxoglutarate:[dihydrolipoyllysine-residue succinyltransferase]-lipoyllysine 2-oxidoreductase (decarboxylating, acceptor-succinylating) (EC 1.2.4.2), encoded by 525337_._3_._peg_._1237.
- ATP + 1,2-Diacyl-sn-glycerol didodecanoyl <=> ADP + 1,2-didodecanoyl-sn-glycerol 3-phosphate in the cytosol. diacylglycerol kinase (n-C12:0) (EC 2.7.1.107), encoded by 525337_._3_._peg_._973.
- CTP + 1,2-didodecanoyl-sn-glycerol 3-phosphate <=> PPi + H+ + CDP-1,2-didodecanoylglycerol in the cytosol. CDP-diacylglycerol synthetase (n-C12:0) (EC 2.7.7.41), encoded by 525337_._3_._peg_._911.
- H2O + cellobiose 6-phoshate => D-Glucose + D-glucose-6-phosphate in the cytosol. 6-phospho-beta-D-glucosyl-(1->4)-D-glucose 6-phosphoglucohydrolase (EC 3.2.1.86), encoded by (525337_._3_._peg_._1251 or 525337_._3_._peg_._1599 or 525337_._3_._peg_._1833 or 525337_._3_._peg_._354 or 525337_._3_._peg_._716) or (525337_._3_._peg_._1251 or 525337_._3_._peg_._1599 or 525337_._3_._peg_._1833 or 525337_._3_._peg_._354 or 525337_._3_._peg_._716).
- ATP + NH3 + Undecaprenyl-diphospho-N-acetylmuramoyl--N-acetylglucosamine-L-ala-D-glu-meso-2-6-diaminopimeloyl-D-ala-D-ala => ADP + Phosphate + H+ + Undecaprenyl-diphospho-N-acetylmuramoyl-(N-acetylglucosamine)-L-alanyl-D-glutaminyl-meso-2,6-diaminopimeloyl-D-alanyl-D-alanine in the cytosol. Undecaprenyl-diphospho-N-acetylmuramoyl-(N-acetylglucosamine)- (EC 6.3.1.2), encoded by 525337_._3_._peg_._840.
- AMP + Triphosphate <=> ADP + PPi in the cytosol. adenylate kinase (Inorganic triphosphate), encoded by 525337_._3_._peg_._2580.
- H2O + 5-Hydroxyisourate => CO2 + H+ + Allantoin in the cytosol. rxn04133, no gene assigned.
- Malonyl-acyl-carrierprotein- + 8-methyl-nonanoyl-ACP => CO2 + ACP + 10-methyl-3-oxo-undecanoyl-ACP in the cytosol. 8-methyl-nonanoyl-ACP:malonyl-[acyl-carrier-protein] C-acyltransferase (decarboxylating) (EC 2.3.1.0), encoded by 525337_._3_._peg_._1321 and 525337_._3_._peg_._1326.
- H2O2 + trdrd => 2 H2O + trdox in the cytosol. hydrogen peroxide reductase (thioredoxin) (EC 1.11.1.-), encoded by Thioredoxin or Thioredoxin.
- H2O + Cystathionine => NH3 + Pyruvate + Homocysteine in the cytosol. Cystathionine L-homocysteine-lyase (deaminating) (EC 4.4.1.8), encoded by 525337_._3_._peg_._580.
- ATP + 1,2-Diisotetradecanoyl-sn-glycerol <=> ADP + 1,2-diisotetradecanoyl-sn-glycerol 3-phosphate in the cytosol. isotetradecanoyl-Diacylglycerol kinase (EC 2.7.1.107), encoded by 525337_._3_._peg_._973.
- CTP + 1,2-diisotetradecanoyl-sn-glycerol 3-phosphate <=> PPi + H+ + CDP-1,2-diisotetradecanoylglycerol in the cytosol. isotetradecanoyl-phosphatidate cytidylyltransferase (EC 2.7.7.41), encoded by 525337_._3_._peg_._911.
- S-Alkyl-L-cysteine S-oxide <=> Dehydroalanine + Alkyl sulfenate in the cytosol. S-Alkyl-L-cysteine S-oxide alkyl-sulfenate-lyase (EC 4.4.1.4), encoded by 525337_._3_._peg_._580.
- ATP + CoA + octadecenoate => PPi + AMP + Octadecenoyl-CoA in the cytosol. fatty-acid--CoA ligase (octadecenoate), encoded by 525337_._3_._peg_._1264.
- ATP + 1,2-Diacyl-sn-glycerol ditetradecanoyl <=> ADP + 1,2-ditetradecanoyl-sn-glycerol 3-phosphate in the cytosol. diacylglycerol kinase (n-C14:0) (EC 2.7.1.107), encoded by 525337_._3_._peg_._973.
- CTP + 1,2-ditetradecanoyl-sn-glycerol 3-phosphate <=> PPi + H+ + CDP-1,2-ditetradecanoylglycerol in the cytosol. CDP-diacylglycerol synthetase (n-C14:0) (EC 2.7.7.41), encoded by 525337_._3_._peg_._911.
- 2-Dehydropantoate <=> Formaldehyde + 3-Methyl-2-oxobutanoate in the cytosol. 2-dehydropantoate formaldehyde-lyase (3-methyl-2-oxobutanoate-forming) (EC 2.1.2.11, 4.1.2.12), encoded by 525337_._3_._peg_._746.
- NAD + Formaldehyde + Mycothiol <=> NADH + H+ + S-Formylmycothiol in the cytosol. formaldehyde:NAD+ oxidoreductase (mycothiol-formylating) (EC 1.2.1.-, 1.2.1.66), encoded by 525337_._3_._peg_._1771.
- Malonyl-acyl-carrierprotein- + 10-methyl-undecanoyl-ACP => CO2 + ACP + 12-methyl-3-oxo-tridecanoyl-ACP in the cytosol. 10-methyl-undecanoyl-ACP:malonyl-[acyl-carrier-protein] C-acyltransferase (decarboxylating) (EC 2.3.1.0), encoded by 525337_._3_._peg_._1321 and 525337_._3_._peg_._1326.
- ATP + 1,2-Diacyl-sn-glycerol dihexadec-9-enoyl <=> ADP + 1,2-dihexadec-9-enoyl-sn-glycerol 3-phosphate in the cytosol. diacylglycerol kinase (n-C16:1) (EC 2.7.1.107), encoded by 525337_._3_._peg_._973.
- CTP + 1,2-dihexadec-9-enoyl-sn-glycerol 3-phosphate <=> PPi + H+ + CDP-1,2-dihexadec-9-enoylglycerol in the cytosol. CDP-diacylglycerol synthetase (n-C16:1) (EC 2.7.7.41), encoded by 525337_._3_._peg_._911.
- UDP-glucose + 1,2-Diacyl-sn-glycerol dioctadecanoyl => UDP + Monoglucosyl-1,2 distearoylglycerol in the cytosol. stearoyl-UDP-glucosyltransferase (monoglucosyl), no gene assigned.
- UDP-glucose + Monoglucosyl-1,2 distearoylglycerol => UDP + Diglucosyl-1,2 distearoylglycerol in the cytosol. stearoyl-UDP-glucosyltransferase (diglucosyl), no gene assigned.
- 24 CDPglycerol + Diglucosyl-1,2 distearoylglycerol => 24 CMP + 24 H+ + Stearoyllipoteichoic acid (n=24), linked, unsubstituted in the cytosol. stearoyl-lipoteichoic acid synthesis (n=24), linked, unsubstituted (EC 2.7.8.12), no gene assigned.
- 24 UDP-glucose + Stearoyllipoteichoic acid (n=24), linked, unsubstituted <=> 24 UDP + Stearoyllipoteichoic acid (n=24), linked, glucose substituted in the cytosol. stearoyl-lipoteichoic acid synthesis (n=24), linked, glucose substituted (EC 2.4.1.52), encoded by 525337_._3_._peg_._582 or 525337_._3_._peg_._583.
- 24 ATP + 24 D-Alanine + Stearoyllipoteichoic acid (n=24), linked, unsubstituted => 24 PPi + 24 AMP + 48 H+ + Stearoyllipoteichoic acid (n=24), linked, D-alanine substituted in the cytosol. stearoyl-lipoteichoic acid synthesis (n=24), unlinked, D-alanine substituted, encoded by 525337_._3_._peg_._2511.
- 24 UDP-N-acetylglucosamine + Stearoyllipoteichoic acid (n=24), linked, unsubstituted => 24 UDP + Stearoyllipoteichoic acid (n=24), linked, N-acetyl-D-glucosamine in the cytosol. stearoyl-lipoteichoic acid synthesis (n=24), linked, N-acetylglucosamine substituted (EC 2.7.8.-), no gene assigned.
- UDP-glucose + 1,2-Diisoheptadecanoyl-sn-glycerol => UDP + Monoglucosyl-1,2 diisoheptadecanoylglycerol in the cytosol. isoheptadecanoyl-UDP-glucosyltransferase (monoglucosyl), no gene assigned.
- UDP-glucose + Monoglucosyl-1,2 diisoheptadecanoylglycerol => UDP + Diglucosyl-1,2 diisoheptadecanoylglycerol in the cytosol. isoheptadecanoyl-UDP-glucosyltransferase (diglucosyl), no gene assigned.
- 24 CDPglycerol + Diglucosyl-1,2 diisoheptadecanoylglycerol => 24 CMP + 24 H+ + Isoheptadecanoyllipoteichoic acid (n=24), linked, unsubstituted in the cytosol. isoheptadecanoyl-lipoteichoic acid synthesis (n=24), linked, unsubstituted (EC 2.7.8.12), no gene assigned.
- 24 UDP-glucose + Isoheptadecanoyllipoteichoic acid (n=24), linked, unsubstituted <=> 24 UDP + Isoheptadecanoyllipoteichoic acid (n=24), linked, glucose substituted in the cytosol. isoheptadecanoyl-lipoteichoic acid synthesis (n=24), linked, glucose substituted (EC 2.4.1.52), encoded by 525337_._3_._peg_._582 or 525337_._3_._peg_._583.
- 24 ATP + 24 D-Alanine + Isoheptadecanoyllipoteichoic acid (n=24), linked, unsubstituted => 24 PPi + 24 AMP + 48 H+ + Isoheptadecanoyllipoteichoic acid (n=24), linked, D-alanine substituted in the cytosol. isoheptadecanoyl-lipoteichoic acid synthesis (n=24), unlinked, D-alanine substituted, encoded by 525337_._3_._peg_._2511.
- 24 UDP-N-acetylglucosamine + Isoheptadecanoyllipoteichoic acid (n=24), linked, unsubstituted => 24 UDP + Isoheptadecanoyllipoteichoic acid (n=24), linked, N-acetyl-D-glucosamine in the cytosol. isoheptadecanoyl-lipoteichoic acid synthesis (n=24), linked, N-acetylglucosamine substituted (EC 2.7.8.-), no gene assigned.
- H2O + 30 UDP-glucose + 30 UDP-N-acetyl-D-galactosamine => 30 UDP + 30 H+ + 30 UMP + tcam in the cytosol. TECA4S, no gene assigned.
- H+ + ocdca + Glycerophosphoglycerol => H2O + 1-Acyl-sn-glycero-3-phosphoglycerol octadecanoyl in the cytosol. Lysophospholipase L1 (2-acylglycerophosphoglycerol, n-C18:0) (periplasm) (EC 3.1.1.5), no gene assigned.
- H+ + ocdca + 1-Acyl-sn-glycero-3-phosphoglycerol octadecanoyl => H2O + Phosphatidylglycerol dioctadecanoyl in the cytosol. Phospholipase A2 (phosphatidylglycerol, n-C18:0) (periplasm) (EC 3.1.1.4), no gene assigned.
- 2 Phosphatidylglycerol dioctadecanoyl => Glycerol + Stearoylcardiolipin (B. subtilis) in the cytosol. stearoyl-cardiolipin synthase, no gene assigned.
- O2 + 2 2-Octaprenylphenol => 2 2-Octaprenyl-6-hydroxyphenol in the cytosol. 2-octaprenylphenol hydroxylase, no gene assigned.
- UDP-glucose + 1,2-Dianteisoheptadecanoyl-sn-glycerol => UDP + Monoglucosyl-1,2 dianteisoheptadecanoylglycerol in the cytosol. anteisoheptadecanoyl-UDP-glucosyltransferase (monoglucosyl), no gene assigned.
- UDP-glucose + Monoglucosyl-1,2 dianteisoheptadecanoylglycerol => UDP + Diglucosyl-1,2 dianteisoheptadecanoylglycerol in the cytosol. anteisoheptadecanoyl-UDP-glucosyltransferase (diglucosyl), no gene assigned.
- 24 CDPglycerol + Diglucosyl-1,2 dianteisoheptadecanoylglycerol => 24 CMP + 24 H+ + Anteisoheptadecanoyllipoteichoic acid (n=24), linked, unsubstituted in the cytosol. anteisoheptadecanoyl-lipoteichoic acid synthesis (n=24), linked, unsubstituted (EC 2.7.8.12), no gene assigned.
- 24 UDP-glucose + Anteisoheptadecanoyllipoteichoic acid (n=24), linked, unsubstituted <=> 24 UDP + Anteisoheptadecanoyllipoteichoic acid (n=24), linked, glucose substituted in the cytosol. anteisoheptadecanoyl-lipoteichoic acid synthesis (n=24), linked, glucose substituted (EC 2.4.1.52), encoded by 525337_._3_._peg_._582 or 525337_._3_._peg_._583.
- 24 ATP + 24 D-Alanine + Anteisoheptadecanoyllipoteichoic acid (n=24), linked, unsubstituted => 24 PPi + 24 AMP + 48 H+ + Anteisoheptadecanoyllipoteichoic acid (n=24), linked, D-alanine substituted in the cytosol. anteisoheptadecanoyl-lipoteichoic acid synthesis (n=24), unlinked, D-alanine substituted, encoded by 525337_._3_._peg_._2511.
- 24 UDP-N-acetylglucosamine + Anteisoheptadecanoyllipoteichoic acid (n=24), linked, unsubstituted => 24 UDP + Anteisoheptadecanoyllipoteichoic acid (n=24), linked, N-acetyl-D-glucosamine in the cytosol. anteisoheptadecanoyl-lipoteichoic acid synthesis (n=24), linked, N-acetylglucosamine substituted (EC 2.7.8.-), no gene assigned.
- H2O + Adenosine 3-5-bisphosphate => Phosphate + AMP in the cytosol. Adenosine 3',5'-bisphosphate 3'-phosphohydrolase (EC 3.1.3.7), no gene assigned.
- H+ + Glycerophosphoethanolamine + ocdca => H2O + 2-Acyl-sn-glycero-3-phosphoethanolamine (n-C18:0) in the cytosol. Lysophospholipase L2 (2-acylglycerophosphoethanolamine, n-C18:0) (EC 3.1.1.5), no gene assigned.
- H+ + ocdca + 2-Acyl-sn-glycero-3-phosphoethanolamine (n-C18:0) => H2O + phosphatidylethanolamine dioctadecanoyl in the cytosol. Phospholipase A1 (phosphatidylethanolamine, n-C18:0) (periplasm) (EC 3.1.1.32), no gene assigned.
- 45 CDPglycerol + N-Acetyl-beta-D-mannosaminyl-1,4-N-acetyl-D- glucosaminyldiphosphoundecaprenol => 45 CMP + 45 H+ + Prenol-45n teichoic acid in the cytosol. CDP-glycerol:poly(glycerophosphate) glycerophosphotransferase (EC 2.7.8.12), no gene assigned.
- 45 UDP-glucose + Prenol-45n teichoic acid <=> 45 UDP + Prenol-45n teichoic acid-glucose substituted in the cytosol. Poly(glycerol-phosphate) alpha-glucosyltransferase (EC 2.4.1.52), encoded by 525337_._3_._peg_._582 or 525337_._3_._peg_._583.
- 45 ATP + 45 D-Alanine + Prenol-45n teichoic acid => 45 PPi + 45 AMP + 90 H+ + Prenol-45n teichoic acid-alanine substituted in the cytosol. D-alanine-poly(phosphoribitol) ligase (EC 6.1.1.13), encoded by 525337_._3_._peg_._2508 and 525337_._3_._peg_._2509 and 525337_._3_._peg_._2511.
- O2 + 2-Octaprenyl-6-methoxyphenol => H2O + 2-Octaprenyl-6-methoxy-1,4-benzoquinone in the cytosol. 2-octaprenyl-6-methoxyphenol hydroxylase, no gene assigned.
- S-Adenosyl-L-methionine + Tetrahydropteroyltri-L-glutamate => S-Adenosyl-homocysteine + H+ + 5-Methyltetrahydropteroyltri-L-glutamate in the cytosol. Methyltransferase (EC 2.1.1.-), encoded by 525337_._3_._peg_._2336.
- S-Adenosyl-homocysteine + H+ + Menaquinone 7 => S-Adenosyl-L-methionine + 2dmmq7 in the cytosol. S-adenosylmethione:2-demthylmenaquinone methyltransferase (menaquinone 7), no gene assigned.
- NADH + CO2 + PPi + H+ + 2dmmq7 => NAD + 1-4-Dihydroxy-2-naphthoate + all-trans-Heptaprenyl diphosphate in the cytosol. 1,4-dihydroxy-2-naphthoate octaprenyltransferase, no gene assigned.
- ATP + H2CO3 + Holo-[carboxylase] <=> ADP + Phosphate + H+ + Carboxybiotin-carboxyl-carrier protein in the cytosol. biotin-carboxyl-carrier-protein:carbon-dioxide ligase (ADP-forming) (EC 6.3.4.14), encoded by 525337_._3_._peg_._1327 and 525337_._3_._peg_._1329.
- Acetyl-CoA + Carboxybiotin-carboxyl-carrier protein => Malonyl-CoA + Holo-[carboxylase] in the cytosol. Acetyl-CoA:carbon-dioxide ligase (ADP-forming) (EC 6.4.1.2), encoded by 525337_._3_._peg_._1330 and 525337_._3_._peg_._1331.
- ADPglucose + glycogen(n-1) <=> ADP + Glycogen in the cytosol. glycogen synthase (ADPGlc) (EC 2.4.1.21), encoded by 525337_._3_._peg_._2172.
- Phosphate + Glycogen <=> Glucose-1-phosphate + glycogen(n-1) in the cytosol. 1,4-alpha-glucan-branching enzyme, encoded by 525337_._3_._peg_._2173.